# Toluene degradation - Streptomyces sp. VB1
KEGG pathway stvb00623
Organism: Streptomyces sp. VB1 (Prokaryotes > Bacteria > Actinomycetota > Streptomyces)
Derived from the reference map by orthology, which does not show that the pathway is active here.
Only part of this genome's gene assignments is listed here.
Class: Metabolism > Xenobiotics biodegradation and metabolism

[Reactions]
- Benzyl alcohol => Benzaldehyde. Benzyl alcohol + NAD+ <=> Benzaldehyde + NADH + H+ (R01763, EC 1.1.1.90). Catalysed by aryl-alcohol dehydrogenase: OH133_34995.
